One subsystem of output_pathwaytools_ec042 (PaulineGHG/aucomana), a genome-scale metabolic model of an organism or community that the file does not name: 3 reactions and 14 genes.

- nitrate + 2 a reduced [NapC protein] + 2 H+ => H2O + 2 an oxidized [NapC protein] + nitrite in the extracellular. periplasmic nitrate reductase, encoded by (EC042_1072) or (EC042_1596) or (EC042_1594) or (EC042_1282) or (EC042_1597) or (EC042_2443) or (EC042_2040) or (EC042_2447) or (EC042_4442) or (EC042_1595).
- an ubiquinol [cytosol] + 2 an oxidized [NapC protein] [extracellular] => a ubiquinone [cytosol] + 2 H+ [extracellular] + 2 a reduced [NapC protein] [extracellular]. ferredoxin-type protein NapH, encoded by EC042_2445.
- a ubiquinone + sn-glycerol 3-phosphate => an ubiquinol + glycerone phosphate in the cytosol. sn-glycerol 3-phosphate:ubiquinone oxidoreductase, encoded by (EC042_2484) or (EC042_3686) or (EC042_2485).

Genes: EC042_1072, EC042_1596, EC042_1594, EC042_1282, EC042_1597, EC042_2443, EC042_2040, EC042_2447, EC042_4442, EC042_1595, EC042_2445, EC042_2484, EC042_3686, EC042_2485

Subsystem: nitrate reduction X (dissimilatory, periplasmic)